AGORA2 Streptococcus agalactiae STIR CD 29: Fatty acid synthesis
Organism: Streptococcus agalactiae STIR CD 29
112 reactions and 5 genes.

reaction | equation | compartment | EC | gene rule | PMID
10-methyl-undecanoyl-ACPmalonyl-[acyl-carrier-protein] C-acyltransferase (decarboxylating) | 10-methyl-undecanoyl-ACP + H+ + Malonyl-[acyl-carrier protein] -> 12-methyl-3-oxo-tridecanoyl-ACP + acyl carrier protein + CO2 | cytosol | 2.3.1.41 | SAG0133_RS0106545 and SAG0133_RS0106570 | -
12-methyl-3-oxo-tridecanoyl-ACPNADP+ oxidoreductase | 12-methyl-3-oxo-tridecanoyl-ACP + H+ + NADPH <-> 12-methyl-3-hydroxy-tridecanoyl-ACP + NADP+ | cytosol | 1.1.1.100 | SAG0133_RS0106550 | -
12-methyl-tridecanoyl-ACPmalonyl-[acyl-carrier-protein] C-acyltransferase (decarboxylating) | 12-methyl-tridecanoyl-ACP + H+ + Malonyl-[acyl-carrier protein] -> 14-methyl-3-oxo-pentadecanoyl-ACP + acyl carrier protein + CO2 | cytosol | 2.3.1.41 | SAG0133_RS0106570 and SAG0133_RS0106545 | -
14-methyl-3-oxo-pentadecanoyl-ACPNADP+ oxidoreductase | 14-methyl-3-oxo-pentadecanoyl-ACP + H+ + NADPH <-> 14-methyl-3-hydroxy-pentadecanoyl-ACP + NADP+ | cytosol | 1.1.1.100 | SAG0133_RS0106550 | -
2-methylpropionyl-ACPmalonyl-[acyl-carrier-protein] C-acyltransferase (decarboxylating) | 2-methylpropionyl-ACP,isobutyryl-ACP + H+ + Malonyl-[acyl-carrier protein] -> 4-methyl-3-oxo-pentanoyl-ACP + acyl carrier protein + CO2 | cytosol | 2.3.1.41 | SAG0133_RS0106570 and SAG0133_RS0106545 | -
4-methyl-3-oxo-pentanoyl-ACPNADP+ oxidoreductase | 4-methyl-3-oxo-pentanoyl-ACP + H+ + NADPH <-> 4-methyl-3-hydroxy-pentanoyl-ACP + NADP+ | cytosol | 1.1.1.100 | SAG0133_RS0106550 | -
3-methylbutanoyl-ACPmalonyl-[acyl-carrier-protein] C-acyltransferase (decarboxylating) | 3-methylbutanoyl-ACP,isovaleryl-ACP + H+ + Malonyl-[acyl-carrier protein] -> 5-methyl-3-oxo-hexanoyl-ACP + acyl carrier protein + CO2 | cytosol | 2.3.1.41 | SAG0133_RS0106570 and SAG0133_RS0106545 | -
5-methyl-3-oxo-hexanoyl-ACPNADP+ oxidoreductase | 5-methyl-3-oxo-hexanoyl-ACP + H+ + NADPH <-> 5-methyl-3-hydroxy-hexanoyl-ACP + NADP+ | cytosol | 1.1.1.100 | SAG0133_RS0106550 | -
5-methyl-3-hydroxy-hexanoyl-ACP hydro-lyase | 5-methyl-3-hydroxy-hexanoyl-ACP -> 5-methyl-trans-hex-2-enoyl-ACP + H2O | cytosol | 4.2.1.59 | - | -
5mthex2eACP[c][e]:nad[c]P+ oxidoreductase (A-specific) | 5-methyl-trans-hex-2-enoyl-ACP + H+ + NADPH -> 5-methyl-hexanoyl-ACP + NADP+ | cytosol | 1.3.1.10 | - | -
5-methyl-hexanoyl-ACPmalonyl-[acyl-carrier-protein] C-acyltransferase (decarboxylating) | 5-methyl-hexanoyl-ACP + H+ + Malonyl-[acyl-carrier protein] -> 7-methyl-3-oxo-octanoyl-ACP + acyl carrier protein + CO2 | cytosol | 2.3.1.41 | SAG0133_RS0106545 and SAG0133_RS0106570 | -
7-methyl-3-oxo-octanoyl-ACPNADP+ oxidoreductase | 7-methyl-3-oxo-octanoyl-ACP + H+ + NADPH <-> 7-methyl-3-hydroxy-octanoyl-ACP + NADP+ | cytosol | 1.1.1.100 | SAG0133_RS0106550 | -
7-methyl-3-hydroxy-octanoyl-ACP hydro-lyase | 7-methyl-3-hydroxy-octanoyl-ACP -> 7-methyl-trans-oct-2-enoyl-ACP + H2O | cytosol | 4.2.1.59 | - | -
7mtoct2eACP[c][e]:nad[c]P+ oxidoreductase (A-specific) | 7-methyl-trans-oct-2-enoyl-ACP + H+ + NADPH -> 7-methyl-octanoyl-ACP + NADP+ | cytosol | 1.3.1.10 | - | -
7-methyl-octanoyl-ACPmalonyl-[acyl-carrier-protein] C-acyltransferase (decarboxylating) | 7-methyl-octanoyl-ACP + H+ + Malonyl-[acyl-carrier protein] -> 9-methyl-3-oxo-decanoyl-ACP + acyl carrier protein + CO2 | cytosol | 2.3.1.41 | SAG0133_RS0106545 and SAG0133_RS0106570 | -
9-methyl-3-oxo-decanoyl-ACPNADP+ oxidoreductase | 9-methyl-3-oxo-decanoyl-ACP + H+ + NADPH <-> 9-methyl-3-hydroxy-decanoyl-ACP + NADP+ | cytosol | 1.1.1.100 | SAG0133_RS0106550 | -
9-methyl-3-hydroxy-decanoyl-ACP hydro-lyase | 9-methyl-3-hydroxy-decanoyl-ACP -> 9-methyl-trans-dec-2-enoyl-ACP + H2O | cytosol | 4.2.1.59 | - | -
9mtdec2eACP[c][e]:nad[c]P+ oxidoreductase (A-specific | 9-methyl-trans-dec-2-enoyl-ACP + H+ + NADPH -> 9-methyl-decanoyl-ACP + NADP+ | cytosol | 1.3.1.10 | - | -
9-methyl-decanoyl-ACPmalonyl-[acyl-carrier-protein] C-acyltransferase (decarboxylating) | 9-methyl-decanoyl-ACP + H+ + Malonyl-[acyl-carrier protein] -> 11-methyl-3-oxo-dodecanoyl-ACP + acyl carrier protein + CO2 | cytosol | 2.3.1.41 | SAG0133_RS0106570 and SAG0133_RS0106545 | -
11-methyl-3-oxo-dodecanoyl-ACPNADP+ oxidoreductase | 11-methyl-3-oxo-dodecanoyl-ACP + H+ + NADPH <-> 11-methyl-3-hydroxy-dodecanoyl-ACP + NADP+ | cytosol | 1.1.1.100 | SAG0133_RS0106550 | -
11-methyl-3-hydroxy-dodecanoyl-ACP hydro-lyase | 11-methyl-3-hydroxy-dodecanoyl-ACP -> 11-methyl-trans-dodec-2-enoyl-ACP + H2O | cytosol | 4.2.1.59 | - | -
11mtddec2eACP[c][e]:nad[c]P+ oxidoreductase (A-specific) | 11-methyl-trans-dodec-2-enoyl-ACP + H+ + NADPH -> 11-methyl-dodecanoyl-ACP + NADP+ | cytosol | 1.3.1.10 | - | -
11-methyl-dodecanoyl-ACPmalonyl-[acyl-carrier-protein] C-acyltransferase (decarboxylating) | 11-methyl-dodecanoyl-ACP + H+ + Malonyl-[acyl-carrier protein] -> 13-methyl-3-oxo-tetra-decanoyl-ACP + acyl carrier protein + CO2 | cytosol | 2.3.1.41 | SAG0133_RS0106545 and SAG0133_RS0106570 | -
13-methyl-3-oxo-tetra-decanoyl-ACPNADP+ oxidoreductase | 13-methyl-3-oxo-tetra-decanoyl-ACP + H+ + NADPH <-> 13-methyl-3-hydroxy-tetra-decanoyl-ACP + NADP+ | cytosol | 1.1.1.100 | SAG0133_RS0106550 | -
13-methyl-3-hydroxy-tetra-decanoyl-ACP hydro-lyase | 13-methyl-3-hydroxy-tetra-decanoyl-ACP -> 13-methyl-trans-tetra-dec-2-enoyl-ACP + H2O | cytosol | 4.2.1.59 | - | -
13mtmrs2eACP[c][e]:nad[c]P+ oxidoreductase (A-specific) | 13-methyl-trans-tetra-dec-2-enoyl-ACP + H+ + NADPH -> 13-methyl-tetra-decanoyl-ACP + NADP+ | cytosol | 1.3.1.10 | - | -
13-methyl-tetra-decanoyl-ACPmalonyl-[acyl-carrier-protein] C-acyltransferase (decarboxylating) | 13-methyl-tetra-decanoyl-ACP + H+ + Malonyl-[acyl-carrier protein] -> 15-methyl-3-oxo-hexa-decanoyl-ACP + acyl carrier protein + CO2 | cytosol | 2.3.1.41 | SAG0133_RS0106545 and SAG0133_RS0106570 | -
15-methyl-3-oxo-hexa-decanoyl-ACPNADP+ oxidoreductase | 15-methyl-3-oxo-hexa-decanoyl-ACP + H+ + NADPH <-> 15-methyl-3-hydroxy-hexa-decanoyl-ACP + NADP+ | cytosol | 1.1.1.100 | SAG0133_RS0106550 | -
15-methyl-3-hydroxy-hexa-decanoyl-ACP hydro-lyase | 15-methyl-3-hydroxy-hexa-decanoyl-ACP -> 15-methyl-trans-hexa-dec-2-enoyl-ACP + H2O | cytosol | 4.2.1.59 | - | -
15mtpalm2eACP[c][e]:nad[c]P+ oxidoreductase (A-specific) | 15-methyl-trans-hexa-dec-2-enoyl-ACP + H+ + NADPH -> 15-methyl-hexa-decanoyl-ACP + NADP+ | cytosol | 1.3.1.10 | - | -
4-methyl-3-oxo-hexanoyl-ACPmalonyl-[acyl-carrier-protein] C-acyltransferase (decarboxylating) | 2-methylbutanoyl-ACP,2-methylbutyryl-ACP + H+ + Malonyl-[acyl-carrier protein] -> 4-methyl-3-oxo-hexanoyl-ACP + acyl carrier protein + CO2 | cytosol | 2.3.1.41 | SAG0133_RS0106545 and SAG0133_RS0106570 | -
4-methyl-3-oxo-hexanoyl-ACPNADP+ oxidoreductase | 4-methyl-3-oxo-hexanoyl-ACP + H+ + NADPH <-> 4-methyl-3-hydroxy-hexanoyl-ACP + NADP+ | cytosol | 1.1.1.100 | SAG0133_RS0106550 | -
4-methyl-3-hydroxy-hexanoyl-ACP hydro-lyase | 4-methyl-3-hydroxy-hexanoyl-ACP -> 4-methyl-trans-hex-2-enoyl-ACP + H2O | cytosol | 4.2.1.59 | - | -
4mthex2eACP[c][e]:nad[c]P+ oxidoreductase (A-specific) | 4-methyl-trans-hex-2-enoyl-ACP + H+ + NADPH -> 4-methyl-hexanoyl-ACP + NADP+ | cytosol | 1.3.1.10 | - | -
4-methyl-hexanoyl-ACPmalonyl-[acyl-carrier-protein] C-acyltransferase (decarboxylating) | 4-methyl-hexanoyl-ACP + H+ + Malonyl-[acyl-carrier protein] -> 6-methyl-3-oxo-octanoyl-ACP + acyl carrier protein + CO2 | cytosol | 2.3.1.41 | SAG0133_RS0106545 and SAG0133_RS0106570 | -
6-methyl-3-oxo-octanoyl-ACPNADP+ oxidoreductase | 6-methyl-3-oxo-octanoyl-ACP + H+ + NADPH <-> 6-methyl-3-hydroxy-octanoyl-ACP + NADP+ | cytosol | 1.1.1.100 | SAG0133_RS0106550 | -
6-methyl-3-hydroxy-octanoyl-ACP hydro-lyase | 6-methyl-3-hydroxy-octanoyl-ACP -> 6-methyl-trans-oct-2-enoyl-ACP + H2O | cytosol | 4.2.1.59 | - | -
6mtoct2eACP[c][e]:nad[c]P+ oxidoreductase (A-specific) | 6-methyl-trans-oct-2-enoyl-ACP + H+ + NADPH -> 6-methyl-octanoyl-ACP + NADP+ | cytosol | 1.3.1.10 | - | -
6-methyl-octanoyl-ACPmalonyl-[acyl-carrier-protein] C-acyltransferase (decarboxylating) | 6-methyl-octanoyl-ACP + H+ + Malonyl-[acyl-carrier protein] -> 8-methyl-3-oxo-decanoyl-ACP + acyl carrier protein + CO2 | cytosol | 2.3.1.41 | SAG0133_RS0106545 and SAG0133_RS0106570 | -
8-methyl-3-oxo-decanoyl-ACPNADP+ oxidoreductase | 8-methyl-3-oxo-decanoyl-ACP + H+ + NADPH <-> 8-methyl-3-hydroxy-decanoyl-ACP + NADP+ | cytosol | 1.1.1.100 | SAG0133_RS0106550 | -
8-methyl-3-hydroxy-decanoyl-ACP hydro-lyase | 8-methyl-3-hydroxy-decanoyl-ACP -> 8-methyl-trans-dec-2-enoyl-ACP + H2O | cytosol | 4.2.1.59 | - | -
8mtdec2eACP[c][e]:nad[c]P+ oxidoreductase (A-specific) | 8-methyl-trans-dec-2-enoyl-ACP + H+ + NADPH -> 8-methyl-decanoyl-ACP + NADP+ | cytosol | 1.3.1.10 | - | -
8-methyl-decanoyl-ACPmalonyl-[acyl-carrier-protein] C-acyltransferase (decarboxylating) | 8-methyl-decanoyl-ACP + H+ + Malonyl-[acyl-carrier protein] -> 10-methyl-3-oxo-dodecanoyl-ACP + acyl carrier protein + CO2 | cytosol | 2.3.1.41 | SAG0133_RS0106545 and SAG0133_RS0106570 | -
10-methyl-3-oxo-dodecanoyl-ACPNADP+ oxidoreductase | 10-methyl-3-oxo-dodecanoyl-ACP + H+ + NADPH <-> 10-methyl-3-hydroxy-dodecanoyl-ACP + NADP+ | cytosol | 1.1.1.100 | SAG0133_RS0106550 | -
10-methyl-3-hydroxy-dodecanoyl-ACP hydro-lyase | 10-methyl-3-hydroxy-dodecanoyl-ACP -> 10-methyl-trans-dodec-2-enoyl-ACP + H2O | cytosol | 4.2.1.59 | - | -
10mtddec2eACP[c][e]:nad[c]P+ oxidoreductase (A-specific) | 10-methyl-trans-dodec-2-enoyl-ACP + H+ + NADPH -> 10-methyl-dodecanoyl-ACP + NADP+ | cytosol | 1.3.1.10 | - | -
10-methyl-dodecanoyl-ACPmalonyl-[acyl-carrier-protein] C-acyltransferase (decarboxylating) | 10-methyl-dodecanoyl-ACP + H+ + Malonyl-[acyl-carrier protein] -> 12-methyl-3-oxo-tetra-decanoyl-ACP + acyl carrier protein + CO2 | cytosol | 2.3.1.41 | SAG0133_RS0106545 and SAG0133_RS0106570 | -
12-methyl-3-oxo-tetra-decanoyl-ACPNADP+ oxidoreductase | 12-methyl-3-oxo-tetra-decanoyl-ACP + H+ + NADPH <-> 12-methyl-3-hydroxy-tetra-decanoyl-ACP + NADP+ | cytosol | 1.1.1.100 | SAG0133_RS0106550 | -
12-methyl-3-hydroxy-tetra-decanoyl-ACP hydro-lyase | 12-methyl-3-hydroxy-tetra-decanoyl-ACP -> 12-methyl-trans-tetra-dec-2-enoyl-ACP + H2O | cytosol | 4.2.1.59 | - | -
12mtmrs2eACP[c][e]:nad[c]P+ oxidoreductase (A-specific) | 12-methyl-trans-tetra-dec-2-enoyl-ACP + H+ + NADPH -> 12-methyl-tetra-decanoyl-ACP + NADP+ | cytosol | 1.3.1.10 | - | -
12-methyl-tetra-decanoyl-ACPmalonyl-[acyl-carrier-protein] C-acyltransferase (decarboxylating) | 12-methyl-tetra-decanoyl-ACP + H+ + Malonyl-[acyl-carrier protein] -> 14-methyl-3-oxo-hexa-decanoyl-ACP + acyl carrier protein + CO2 | cytosol | 2.3.1.41 | SAG0133_RS0106570 and SAG0133_RS0106545 | -
14-methyl-3-oxo-hexa-decanoyl-ACPNADP+ oxidoreductase | 14-methyl-3-oxo-hexa-decanoyl-ACP + H+ + NADPH <-> 14-methyl-3-hydroxy-hexa-decanoyl-ACP + NADP+ | cytosol | 1.1.1.100 | SAG0133_RS0106550 | -
14-methyl-3-hydroxy-hexa-decanoyl-ACP hydro-lyase | 14-methyl-3-hydroxy-hexa-decanoyl-ACP -> 14-methyl-trans-hexa-dec-2-enoyl-ACP + H2O | cytosol | 4.2.1.59 | - | -
14mtpalm2eACP[c][e]:nad[c]P+ oxidoreductase (A-specific) | 14-methyl-trans-hexa-dec-2-enoyl-ACP + H+ + NADPH -> 14-methyl-hexa-decanoyl-ACP + NADP+ | cytosol | 1.3.1.10 | - | -
4-methyl-pentanoyl-ACPmalonyl-[acyl-carrier-protein] C-acyltransferase (decarboxylating) | 4-methyl-pentanoyl-ACP + H+ + Malonyl-[acyl-carrier protein] -> 6-methyl-3-oxo-heptanoyl-ACP + acyl carrier protein + CO2 | cytosol | 2.3.1.41 | SAG0133_RS0106545 and SAG0133_RS0106570 | -
6-methyl-3-oxo-heptanoyl-ACPNADP+ oxidoreductase | 6-methyl-3-oxo-heptanoyl-ACP + H+ + NADPH <-> 6-methyl-3-hydroxy-heptanoyl-ACP + NADP+ | cytosol | 1.1.1.100 | SAG0133_RS0106550 | -
6-methyl-heptanoyl-ACPmalonyl-[acyl-carrier-protein] C-acyltransferase (decarboxylating) | 6-methyl-heptanoyl-ACP + H+ + Malonyl-[acyl-carrier protein] -> 8-methyl-3-oxo-nonanoyl-ACP + acyl carrier protein + CO2 | cytosol | 2.3.1.41 | SAG0133_RS0106545 and SAG0133_RS0106570 | -
8-methyl-3-oxo-nonanoyl-ACPNADP+ oxidoreductase | 8-methyl-3-oxo-nonanoyl-ACP + H+ + NADPH <-> 8-methyl-3-hydroxy-nonanoyl-ACP + NADP+ | cytosol | 1.1.1.100 | SAG0133_RS0106550 | -
8-methyl-nonanoyl-ACPmalonyl-[acyl-carrier-protein] C-acyltransferase (decarboxylating) | 8-methyl-nonanoyl-ACP + H+ + Malonyl-[acyl-carrier protein] -> 10-methyl-3-oxo-undecanoyl-ACP + acyl carrier protein + CO2 | cytosol | 2.3.1.41 | SAG0133_RS0106545 and SAG0133_RS0106570 | -
10-methyl-3-oxo-undecanoyl-ACPNADP+ oxidoreductase | 10-methyl-3-oxo-undecanoyl-ACP + H+ + NADPH <-> 10-methyl-3-hydroxy-undecanoyl-ACP + NADP+ | cytosol | 1.1.1.100 | SAG0133_RS0106550 | -
Fatty-Acid- Coenzyme A Ligase (Tetradecanoate) | ATP + CoA + tetradecanoate (n-C14:0) -> AMP + Diphosphate + Tetradecanoyl-CoA (n-C14:0CoA) | cytosol | 6.2.1.3 | SAG0133_RS0104255 | -
C160 Fatty Acid Activation | ATP + CoA + Hexadecanoate (n-C16:0) -> AMP + Palmitoyl-CoA (n-C16:0CoA) + Diphosphate | cytosol | 6.2.1.3 | SAG0133_RS0104255 | -
Fatty-Acid- Coenzyme A Ligase (Hexadecenoate) | ATP + CoA + Hexadecenoate (n-C16:1) <-> AMP + Hexadecenoyl-CoA (n-C16:1CoA) + Diphosphate | cytosol | - | SAG0133_RS0104255 | -
C180 Fatty Acid Activation | ATP + CoA + octadecanoate (n-C18:0) -> AMP + Diphosphate + Stearoyl-CoA (n-C18:0CoA) | cytosol | 6.2.1.3 | SAG0133_RS0104255 | -
C181 Fatty Acid Activation | ATP + CoA + octadecenoate (n-C18:1) -> AMP + Octadecenoyl-CoA (n-C18:1CoA) + Diphosphate | cytosol | 6.2.1.3 | SAG0133_RS0104255 | -
fatty-acid--CoA ligase (ANTEISO15) | ATP + CoA + Fatty acid (Anteiso-C15:0) <-> fa4coa,Anteiso-C15:0 CoA Anteisopentadecanoyl-CoA + AMP + Diphosphate | cytosol | 6.2.1.3 | SAG0133_RS0104255 | -
fatty-acid--CoA ligase (ANTEISO17) | ATP + CoA + Fatty acid (Anteiso-C17:0) <-> fa12coa,Anteiso-C17:0 CoA Anteisoheptadecanoyl-CoA + AMP + Diphosphate | cytosol | 6.2.1.3 | SAG0133_RS0104255 | -
fatty-acid--CoA ligase (ISO14) | ATP + CoA + Fatty acid (Iso-C14:0) <-> AMP + fa1coa,Iso-C14:0 CoA Isotetradecanoyl-CoA + Diphosphate | cytosol | 6.2.1.3 | SAG0133_RS0104255 | -
fatty-acid--CoA ligase (ISO15) | ATP + CoA + Fatty acid (Iso-C15:0) <-> AMP + fa3coa,Iso-C15:0 CoA Isopentadecanoyl-CoA + Diphosphate | cytosol | 6.2.1.3 | SAG0133_RS0104255 | -
fatty-acid--CoA ligase (ISO16) | ATP + CoA + Fatty acid (iso-C16:0) <-> AMP + fa6coa,Iso-C16:0 CoA Isohexadecanoyl-CoA + Diphosphate | cytosol | 6.2.1.3 | SAG0133_RS0104255 | -
fatty-acid--CoA ligase (ISO17) | ATP + CoA + Fatty acid (Iso-C17:0) <-> AMP + fa11coa, Iso-C17:0 CoA Isoheptadecanoyl-CoA + Diphosphate | cytosol | 6.2.1.3 | SAG0133_RS0104255 | -
3-hydroxyacyl-CoA dehydrogenase (acetoacetyl-CoA) | Acetoacetyl-CoA + H+ + NADH <-> (S)-3-hydroxybutanoyl-CoA(4-) + NAD+ | cytosol | 1.1.1.35 | unknown gene and SAG0133_RS0100660 | -
3-hydroxyacyl-CoA dehydrogenase (3-oxohexanoyl-CoA) | 3-Oxohexanoyl-CoA + H+ + NADH <-> (S)-3-Hydroxyhexanoyl-CoA + NAD+ | cytosol | 1.1.1.35 | SAG0133_RS0100660 and unknown gene | -
3-hydroxyacyl-CoA dehydrogenase (3-oxooctanoyl-CoA) | 3-Oxooctanoyl-CoA + H+ + NADH <-> (S)-3-Hydroxyoctanoyl-CoA + NAD+ | cytosol | 1.1.1.35 | unknown gene and SAG0133_RS0100660 | -
3-hydroxyacyl-CoA dehydrogenase (3-oxodecanoyl-CoA) | 3-Oxodecanoyl-CoA + H+ + NADH <-> (S)-3-Hydroxydecanoyl-CoA + NAD+ | cytosol | 1.1.1.35 | SAG0133_RS0100660 and unknown gene | -
3-hydroxyacyl-CoA dehydrogenase (3-oxododecanoyl-CoA) | 3-Oxododecanoyl-CoA + H+ + NADH <-> (S)-3-Hydroxydodecanoyl-CoA + NAD+ | cytosol | 1.1.1.35 | SAG0133_RS0100660 and unknown gene | -
3-hydroxyacyl-CoA dehydrogenase (3-oxotetradecanoyl-CoA) | 3-Oxotetradecanoyl-CoA + H+ + NADH <-> (S)-3-Hydroxytetradecanoyl-CoA + NAD+ | cytosol | 1.1.1.35 | SAG0133_RS0100660 and unknown gene | -
3-hydroxyacyl-CoA dehydrogenase (3-oxohexadecanoyl-CoA) | 3-oxopalmitoyl-CoA(4-) + H+ + NADH <-> (S)-3-Hydroxyhexadecanoyl-CoA + NAD+ | cytosol | 1.1.1.35 | SAG0133_RS0100660 and unknown gene | -
3-hydroxyacyl-CoA dehydrogenase (2-Methylacetoacetyl-CoA) | (2S,3S)-3-hydroxy-2-methylbutanoyl-CoA(4-) + NAD+ <-> 2-methylacetoacetyl-CoA(4-) + H+ + NADH | cytosol | 1.1.1.35 | SAG0133_RS0100660 and unknown gene | -
3-hydroxyadipyl-CoA dehydrogenase (NADH) | (3S)-3-Hydroxyadipyl-CoA + NAD+ -> H+ + NADH + 3-Oxoadipyl-CoA | cytosol | 1.1.1.35 | SAG0133_RS0100660 and unknown gene | -
beta-ketoacyl-ACP synthase | Acetyl-ACP + H+ + Malonyl-[acyl-carrier protein] -> acyl carrier protein + Acetoacetyl-ACP + CO2 | cytosol | 2.3.1.41 | SAG0133_RS0106570 and SAG0133_RS0106545 | -
3-oxoacyl-[acyl-carrier-protein] reductase (n-C4:0) | Acetoacetyl-ACP + H+ + NADPH <-> (3R)-3-Hydroxyacyl-[acyl-carrier protein] + NADP+ | cytosol | 1.1.1.100 | SAG0133_RS0106550 | -
3-hydroxyacyl-[acyl-carrier-protein] dehydratase (n-C4:0) | (3R)-3-Hydroxyacyl-[acyl-carrier protein] -> But-2-enoyl-[acyl-carrier protein] + H2O | cytosol | 4.2.1.59 | - | -
enoyl-[acyl-carrier-protein] reductase (NADH) (n-C4:0) | But-2-enoyl-[acyl-carrier protein] + H+ + NADH -> Butyryl-ACP (n-C4:0ACP) + NAD+ | cytosol | 1.3.1.9 | - | -
3-oxoacyl-[acyl-carrier-protein] synthase (n-C6:0) | Butyryl-ACP (n-C4:0ACP) + H+ + Malonyl-[acyl-carrier protein] -> 3-Oxohexanoyl-[acyl-carrier protein] + acyl carrier protein + CO2 | cytosol | 2.3.1.41 | SAG0133_RS0106570 and SAG0133_RS0106545 | -
3-oxoacyl-[acyl-carrier-protein] reductase (n-C6:0) | 3-Oxohexanoyl-[acyl-carrier protein] + H+ + NADPH <-> (R)-3-Hydroxyhexanoyl-[acyl-carrier protein] + NADP+ | cytosol | 1.1.1.100 | SAG0133_RS0106550 | -
3-hydroxyacyl-[acyl-carrier-protein] dehydratase (n-C6:0) | (R)-3-Hydroxyhexanoyl-[acyl-carrier protein] -> H2O + trans-Hex-2-enoyl-[acyl-carrier protein] | cytosol | 4.2.1.59 | - | -
enoyl-[acyl-carrier-protein] reductase (NADH) (n-C6:0) | H+ + NADH + trans-Hex-2-enoyl-[acyl-carrier protein] -> Hexanoyl-ACP (n-C6:0ACP) + NAD+ | cytosol | 1.3.1.9 | - | -
3-oxoacyl-[acyl-carrier-protein] synthase (n-C8:0) | H+ + Hexanoyl-ACP (n-C6:0ACP) + Malonyl-[acyl-carrier protein] -> 3-Oxooctanoyl-[acyl-carrier protein] + acyl carrier protein + CO2 | cytosol | 2.3.1.41 | SAG0133_RS0106570 and SAG0133_RS0106545 | -
3-oxoacyl-[acyl-carrier-protein] reductase (n-C8:0) | 3-Oxooctanoyl-[acyl-carrier protein] + H+ + NADPH <-> (R)-3-Hydroxyoctanoyl-[acyl-carrier protein] + NADP+ | cytosol | 1.1.1.100 | SAG0133_RS0106550 | -
3-hydroxyacyl-[acyl-carrier-protein] dehydratase (n-C8:0) | (R)-3-Hydroxyoctanoyl-[acyl-carrier protein] -> H2O + trans-Oct-2-enoyl-[acyl-carrier protein] | cytosol | 4.2.1.59 | - | -
enoyl-[acyl-carrier-protein] reductase (NADH) (n-C8:0) | H+ + NADH + trans-Oct-2-enoyl-[acyl-carrier protein] -> NAD+ + Octanoyl-ACP (n-C8:0ACP) | cytosol | 1.3.1.9 | - | -
3-oxoacyl-[acyl-carrier-protein] synthase (n-C10:0) | H+ + Malonyl-[acyl-carrier protein] + Octanoyl-ACP (n-C8:0ACP) -> 3-Oxodecanoyl-[acyl-carrier protein] + acyl carrier protein + CO2 | cytosol | 2.3.1.41 | SAG0133_RS0106545 and SAG0133_RS0106570 | -
3-oxoacyl-[acyl-carrier-protein] reductase (n-C10:0) | 3-Oxodecanoyl-[acyl-carrier protein] + H+ + NADPH <-> (R)-3-Hydroxydecanoyl-[acyl-carrier protein] + NADP+ | cytosol | 1.1.1.100 | SAG0133_RS0106550 | -
3-hydroxyacyl-[acyl-carrier-protein] dehydratase (n-C10:0) | (R)-3-Hydroxydecanoyl-[acyl-carrier protein] -> H2O + trans-Dec-2-enoyl-[acyl-carrier protein] | cytosol | 4.2.1.59 | - | -
enoyl-[acyl-carrier-protein] reductase (NADH) (n-C10:0) | H+ + NADH + trans-Dec-2-enoyl-[acyl-carrier protein] -> Decanoyl-ACP (n-C10:0ACP) + NAD+ | cytosol | 1.3.1.9 | - | -
3-oxoacyl-[acyl-carrier-protein] synthase (n-C12:0) | Decanoyl-ACP (n-C10:0ACP) + H+ + Malonyl-[acyl-carrier protein] -> 3-Oxododecanoyl-[acyl-carrier protein] + acyl carrier protein + CO2 | cytosol | 2.3.1.41 | SAG0133_RS0106570 and SAG0133_RS0106545 | -
3-oxoacyl-[acyl-carrier-protein] reductase (n-C12:0) | 3-Oxododecanoyl-[acyl-carrier protein] + H+ + NADPH <-> (R)-3-Hydroxydodecanoyl-[acyl-carrier protein] + NADP+ | cytosol | 1.1.1.100 | SAG0133_RS0106550 | -
3-hydroxyacyl-[acyl-carrier-protein] dehydratase (n-C12:0) | (R)-3-Hydroxydodecanoyl-[acyl-carrier protein] -> H2O + trans-Dodec-2-enoyl-[acyl-carrier protein] | cytosol | 4.2.1.59 | - | -
enoyl-[acyl-carrier-protein] reductase (NADH) (n-C12:0) | H+ + NADH + trans-Dodec-2-enoyl-[acyl-carrier protein] -> Dodecanoyl-ACP (n-C12:0ACP) + NAD+ | cytosol | 1.3.1.9 | - | -
3-oxoacyl-[acyl-carrier-protein] synthase (n-C14:0) | Dodecanoyl-ACP (n-C12:0ACP) + H+ + Malonyl-[acyl-carrier protein] -> 3-Oxotetradecanoyl-[acyl-carrier protein] + acyl carrier protein + CO2 | cytosol | 2.3.1.41 | SAG0133_RS0106545 and SAG0133_RS0106570 | -
3-oxoacyl-[acyl-carrier-protein] reductase (n-C14:0) | 3-Oxotetradecanoyl-[acyl-carrier protein] + H+ + NADPH <-> (R)-3-Hydroxytetradecanoyl-[acyl-carrier protein] + NADP+ | cytosol | 1.1.1.100 | SAG0133_RS0106550 | -
3-hydroxyacyl-[acyl-carrier-protein] dehydratase (n-C14:0) | (R)-3-Hydroxytetradecanoyl-[acyl-carrier protein] -> H2O + trans-Tetradec-2-enoyl-[acyl-carrier protein] | cytosol | 4.2.1.59 | - | -
enoyl-[acyl-carrier-protein] reductase (NADH) (n-C14:0) | H+ + NADH + trans-Tetradec-2-enoyl-[acyl-carrier protein] -> Myristoyl-ACP (n-C14:0ACP) + NAD+ | cytosol | 1.3.1.9 | - | -
3-oxoacyl-[acyl-carrier-protein] synthase (n-C16:0) | H+ + Malonyl-[acyl-carrier protein] + Myristoyl-ACP (n-C14:0ACP) -> 3-Oxohexadecanoyl-[acyl-carrier protein] + acyl carrier protein + CO2 | cytosol | 2.3.1.41 | SAG0133_RS0106545 and SAG0133_RS0106570 | -
3-oxoacyl-[acyl-carrier-protein] reductase (n-C16:0) | 3-Oxohexadecanoyl-[acyl-carrier protein] + H+ + NADPH <-> R-3-hydroxypalmitoyl-[acyl-carrier protein] + NADP+ | cytosol | 1.1.1.100 | SAG0133_RS0106550 | -
3-hydroxyacyl-[acyl-carrier-protein] dehydratase (n-C16:0) | R-3-hydroxypalmitoyl-[acyl-carrier protein] -> H2O + trans-Hexadec-2-enoyl-[acyl-carrier protein] | cytosol | 4.2.1.59 | - | -
enoyl-[acyl-carrier-protein] reductase (NADH) (n-C16:0) | H+ + NADH + trans-Hexadec-2-enoyl-[acyl-carrier protein] -> NAD+ + Palmitoyl-ACP (n-C16:0ACP) | cytosol | 1.3.1.9 | - | -
3-oxoacyl-[acyl-carrier-protein] synthase (n-C18:0) | H+ + Malonyl-[acyl-carrier protein] + Palmitoyl-ACP (n-C16:0ACP) -> 3-Oxooctadecanoyl-[acyl-carrier protein] + acyl carrier protein + CO2 | cytosol | 2.3.1.41 | SAG0133_RS0106545 and SAG0133_RS0106570 | -
3-oxoacyl-[acyl-carrier-protein] reductase (n-C18:0) | 3-Oxooctadecanoyl-[acyl-carrier protein] + H+ + NADPH <-> (R)-3-Hydroxyoctadecanoyl-[acyl-carrier protein] + NADP+ | cytosol | 1.1.1.100 | SAG0133_RS0106550 | -
3-hydroxyacyl-[acyl-carrier-protein] dehydratase (n-C18:0) | (R)-3-Hydroxyoctadecanoyl-[acyl-carrier protein] -> H2O + trans-octadec-2-enoyl-[acyl-carrier protein] | cytosol | 4.2.1.59 | - | -
enoyl-[acyl-carrier-protein] reductase (NADH) (n-C18:0) | H+ + NADH + trans-octadec-2-enoyl-[acyl-carrier protein] -> NAD+ + Octadecanoyl-ACP (n-C18:0ACP) | cytosol | 1.3.1.9 | - | -

Genes: SAG0133_RS0106550, SAG0133_RS0106545, SAG0133_RS0106570, SAG0133_RS0104255, SAG0133_RS0100660